Transport in Arabidopsis thaliana
Subsystem of DielModel_Pipeline (LucianaMartins26/DielModels), a genome-scale metabolic model of Arabidopsis thaliana. It holds 298 reactions and 22 genes.
The model file names no subsystems; reactions are grouped by the subsystem or pathway that their identifiers have in BiGG, VMH, KEGG or MetaCyc, so a group may be only a fragment of its pathway.

reaction | equation | compartment | EC | gene rule | PMID
Bc1_Day | alpha-D-Glucose_c Day [cytosol Day] → Glucose_biomass Day [biomass Day] | several | - | - | -
Bc2_Day | Sucrose_c Day [cytosol Day] → Sucrose_biomass Day [biomass Day] | several | - | - | -
Bc3_Day | Cellulose_c Day [cytosol Day] → Cellulose_biomass Day [biomass Day] | several | - | - | -
Bc4_Day | Starch_p Day [plastid Day] → Starch_biomass Day [biomass Day] | several | - | - | -
Bc5_Day | D-Xylose_c Day [cytosol Day] → D-Xylose_biomass Day [biomass Day] | several | - | - | -
Bc6_Day | L-Glutamyl-tRNA(Glu)_c Day [cytosol Day] → L-Glutamate_biomass Day [biomass Day] + tRNA(Glu)_c Day [cytosol Day] | several | - | - | -
Bc7_Day | L-Alanyl-tRNA_c Day [cytosol Day] → L-Alanine_biomass Day [biomass Day] + tRNA(Ala)_c Day [cytosol Day] | several | - | - | -
Bc8_Day | L-Aspartyl-tRNA(Asn)_c Day [cytosol Day] → L-Aspartate_biomass Day [biomass Day] + tRNA(Asn)_c Day [cytosol Day] | several | - | - | -
Bc9_Day | Glycyl-tRNA(Gly)_c Day [cytosol Day] → Glycine_biomass Day [biomass Day] + tRNA(Gly)_c Day [cytosol Day] | several | - | - | -
Bc10_Day | L-Seryl-tRNA(Ser)_c Day [cytosol Day] → L-Serine_biomass Day [biomass Day] + tRNA(Ser)_c Day [cytosol Day] | several | - | - | -
Bc11_Day | L-Threonyl-tRNA(Thr)_c Day [cytosol Day] → L-Threonine_biomass Day [biomass Day] + tRNA(Thr)_c Day [cytosol Day] | several | - | - | -
Bc12_Day | L-Methionyl-tRNA(Met)_c Day [cytosol Day] → L-Methionine_biomass Day [biomass Day] + tRNA(Met)_c Day [cytosol Day] | several | - | - | -
Bc13_Day | L-Cysteinyl-tRNA(Cys)_c Day [cytosol Day] → L-Cysteine_biomass Day [biomass Day] + tRNA(Cys)_c Day [cytosol Day] | several | - | - | -
Bc14_Day | L-Valyl-tRNA(Val)_c Day [cytosol Day] → L-Valine_biomass Day [biomass Day] + tRNA(Val)_c Day [cytosol Day] | several | - | - | -
Bc15_Day | L-Leucyl-tRNA(Leu)_c Day [cytosol Day] → L-Leucine_biomass Day [biomass Day] + tRNA(Leu)_c Day [cytosol Day] | several | - | - | -
Bc16_Day | L-Isoleucyl-tRNA(Ile)_c Day [cytosol Day] → L-Isoleucine_biomass Day [biomass Day] + tRNA(Ile)_c Day [cytosol Day] | several | - | - | -
Bc17_Day | Glutaminyl-tRNA(Gln)_c Day [cytosol Day] → L-Glutamine_biomass Day [biomass Day] + tRNA(Gln)_c Day [cytosol Day] | several | - | - | -
Bc18_Day | L-Arginyl-tRNA(Arg)_c Day [cytosol Day] → L-Arginine_biomass Day [biomass Day] + tRNA(Arg)_c Day [cytosol Day] | several | - | - | -
Bc19_Day | L-Prolyl-tRNA(Pro)_c Day [cytosol Day] → L-Proline_biomass Day [biomass Day] + tRNA(Pro)_c Day [cytosol Day] | several | - | - | -
Bc20_Day | L-Lysyl-tRNA(Lys)_c Day [cytosol Day] → L-Lysine_biomass Day [biomass Day] + tRNA(Lys)_c Day [cytosol Day] | several | - | - | -
Bc21_Day | L-Histidyl-tRNA(His)_c Day [cytosol Day] → L-Histidine_biomass Day [biomass Day] + tRNA(His)_c Day [cytosol Day] | several | - | - | -
Bc22_Day | L-Phenylalanyl-tRNA(Phe)_c Day [cytosol Day] → L-Phenylalanine_biomass Day [biomass Day] + tRNA(Phe)_c Day [cytosol Day] | several | - | - | -
Bc23_Day | L-Tyrosyl-tRNA(Tyr)_c Day [cytosol Day] → L-Tyrosine_biomass Day [biomass Day] + tRNA(Tyr)_c Day [cytosol Day] | several | - | - | -
Bc24_Day | L-Tryptophanyl-tRNA(Trp)_c Day [cytosol Day] → L-Tryptophan_biomass Day [biomass Day] + tRNA(Trp)_c Day [cytosol Day] | several | - | - | -
Bc25_Day | L-Asparaginyl-tRNA(Asn)_c Day [cytosol Day] → L-Asparagine_biomass Day [biomass Day] + tRNA(Asn)_c Day [cytosol Day] | several | - | - | -
Bc26_Day | 4-Coumaryl alcohol_c Day [cytosol Day] → 4-Coumaryl alcohol_biomass Day [biomass Day] | several | - | - | -
Bc27_Day | Coniferyl alcohol_c Day [cytosol Day] → Coniferyl alcohol_biomass Day [biomass Day] | several | - | - | -
Bc28_Day | Sinapyl alcohol_c Day [cytosol Day] → Sinapyl alcohol_biomass Day [biomass Day] | several | - | - | -
Bc29_Day | beta-D-Fructose_c Day [cytosol Day] → beta-D-Fructose_biomass Day [biomass Day] | several | - | - | -
Bc31_Day | dATP_c Day [cytosol Day] → Pyrophosphate_c Day [cytosol Day] + dATP_biomass Day [biomass Day] | several | - | - | -
TCM3_Day | Pyrophosphate_c Day [cytosol Day] ⇌ Pyrophosphate_m Day [mitochondrion Day] | several | - | PHT1;8 [AT1G20860] | -
TCP26_Day | Pyrophosphate_c Day [cytosol Day] ⇌ Pyrophosphate_p Day [plastid Day] | several | - | PHT1;8 [AT1G20860] | -
TCX10_Day | Pyrophosphate_c Day [cytosol Day] ⇌ Pyrophosphate_x Day [peroxisome Day] | several | - | PHT1;8 [AT1G20860] | -
Bc32_Day | dGTP_c Day [cytosol Day] → Pyrophosphate_c Day [cytosol Day] + dGTP_biomass Day [biomass Day] | several | - | - | -
Bc33_Day | dCTP_c Day [cytosol Day] → Pyrophosphate_c Day [cytosol Day] + dCTP_biomass Day [biomass Day] | several | - | - | -
Bc34_Day | dTTP_c Day [cytosol Day] → Pyrophosphate_c Day [cytosol Day] + dTTP_biomass Day [biomass Day] | several | - | - | -
Bc35_Day | ATP_c Day [cytosol Day] → ATP_biomass Day [biomass Day] + Pyrophosphate_c Day [cytosol Day] | several | - | - | -
Bc36_Day | GTP_c Day [cytosol Day] → GTP_biomass Day [biomass Day] + Pyrophosphate_c Day [cytosol Day] | several | - | - | -
Bc37_Day | CTP_c Day [cytosol Day] → CTP_biomass Day [biomass Day] + Pyrophosphate_c Day [cytosol Day] | several | - | - | -
Bc38_Day | UTP_c Day [cytosol Day] → Pyrophosphate_c Day [cytosol Day] + UTP_biomass Day [biomass Day] | several | - | - | -
Ex14_Day | beta-D-Fructose_c Day [cytosol Day] ⇌ beta-D-Fructose_ext Day [external Day] | several | - | - | -
TCM1_Day | Pyruvate_c Day [cytosol Day] ⇌ Pyruvate_m Day [mitochondrion Day] | several | - | - | -
TCM2_Day | (S)-Malate_c Day [cytosol Day] ⇌ (S)-Malate_m Day [mitochondrion Day] | several | - | DiT1 [AT5G12860] | -
TCM4_Day | Citrate_c Day [cytosol Day] ⇌ Citrate_m Day [mitochondrion Day] | several | - | AT1G02260 | -
TCM5_Day | L-Aspartate_c Day [cytosol Day] ⇌ L-Aspartate_m Day [mitochondrion Day] | several | - | - | -
TCM6_Day | L-Glutamate_c Day [cytosol Day] ⇌ L-Glutamate_m Day [mitochondrion Day] | several | - | PHT4;3 [AT3G46980] | -
TCM7_Day | Oxaloacetate_c Day [cytosol Day] ⇌ Oxaloacetate_m Day [mitochondrion Day] | several | - | - | -
TCM8_Day | 2-Oxoglutarate_c Day [cytosol Day] ⇌ 2-Oxoglutarate_m Day [mitochondrion Day] | several | - | DiT1 [AT5G12860] | -
TCM9_Day | Glycine_c Day [cytosol Day] ⇌ Glycine_m Day [mitochondrion Day] | several | - | - | -
TCM10_Day | L-Serine_m Day [mitochondrion Day] ⇌ L-Serine_c Day [cytosol Day] | several | - | - | -
TCX2_Day | L-Serine_c Day [cytosol Day] ⇌ L-Serine_x Day [peroxisome Day] | several | - | - | -
L-Serine_c_Day_exchange: L-Serine_c  Day exchange | L-Serine_c Day [cytosol Day] ⇌ L-Serine_c [storage Pool] | several | - | - | -
L-Serine_c_Night_exchange: L-Serine_c  Night exchange | L-Serine_c [storage Pool] ⇌ L-Serine_c Night [cytosol Night] | several | - | - | -
TCM10_Night | L-Serine_m Night [mitochondrion Night] ⇌ L-Serine_c Night [cytosol Night] | several | - | - | -
TCX2_Night | L-Serine_c Night [cytosol Night] ⇌ L-Serine_x Night [peroxisome Night] | several | - | - | -
TCM11_Day | ATP_c Day [cytosol Day] ⇌ ATP_m Day [mitochondrion Day] | several | - | - | -
TCM12_Day | ADP_c Day [cytosol Day] ⇌ ADP_m Day [mitochondrion Day] | several | - | - | -
TCM13_Day | AMP_c Day [cytosol Day] ⇌ AMP_m Day [mitochondrion Day] | several | - | - | -
TCM16_Day | CoA_c Day [cytosol Day] ⇌ CoA_m Day [mitochondrion Day] | several | - | - | -
TCM17_Day | CO2_c Day [cytosol Day] ⇌ CO2_m Day [mitochondrion Day] | several | - | - | -
TCM18_Day | Acetate_c Day [cytosol Day] ⇌ Acetate_m Day [mitochondrion Day] | several | - | - | -
TCM19_Day | Orthophosphate_c Day [cytosol Day] ⇌ Orthophosphate_m Day [mitochondrion Day] | several | - | DiT1 [AT5G12860] | -
TCM20_Day | H2O_c Day [cytosol Day] ⇌ H2O_m Day [mitochondrion Day] | several | - | - | -
TCM21_Day | H+_c Day [cytosol Day] ⇌ H+_m Day [mitochondrion Day] | several | - | - | -
TCM22_Day | L-Glutamine_c Day [cytosol Day] → L-Glutamine_m Day [mitochondrion Day] | several | - | - | - Closed in the default model.
TCM26_Day | Thiamin diphosphate_c Day [cytosol Day] ⇌ Thiamin diphosphate_m Day [mitochondrion Day] | several | - | - | -
TCM27_Day | Oxygen_c Day [cytosol Day] ⇌ Oxygen_m Day [mitochondrion Day] | several | - | - | -
TCM28_Day: ammonium transporter, ATAMT1;2 | NH3_c Day [cytosol Day] ⇌ NH3_m Day [mitochondrion Day] | several | - | AMT1;2 [AT1G64780] | -
TCM29_Day | Succinate_c Day [cytosol Day] ⇌ Succinate_m Day [mitochondrion Day] | several | - | - | -
TCM31_Day | L-Ornithine_c Day [cytosol Day] ⇌ L-Ornithine_m Day [mitochondrion Day] | several | - | - | -
TCM32_Day | L-Citrulline_c Day [cytosol Day] ⇌ L-Citrulline_m Day [mitochondrion Day] | several | - | - | -
TCP1_Day | alpha-D-Glucose_c Day [cytosol Day] ⇌ alpha-D-Glucose_p Day [plastid Day] | several | - | - | -
TCP2_Day | CO2_c Day [cytosol Day] ⇌ CO2_p Day [plastid Day] | several | - | - | -
TCP3_Day | Pyruvate_c Day [cytosol Day] ⇌ Pyruvate_p Day [plastid Day] | several | - | - | -
TCP4_Day: CUE1 | Phosphoenolpyruvate_c Day [cytosol Day] ⇌ Phosphoenolpyruvate_p Day [plastid Day] | several | - | CUE1 [AT5G33320] | -
TCP5_Day: PPT2; triose phosphate/phosphate translocator, putative | 2-Phospho-D-glycerate_c Day [cytosol Day] ⇌ 2-Phospho-D-glycerate_p Day [plastid Day] | several | - | PPT2 [AT3G01550] | -
TCP6_Day: CUE1 (CAB UNDEREXPRESSED 1); antiporter/ triose-phosphate transporter; GPT2 (glucose-6-phosphate/phosphate translocator 2);PPT1 | alpha-D-Glucose 6-phosphate_c Day [cytosol Day] ⇌ alpha-D-Glucose 6-phosphate_p Day [plastid Day] | several | - | GPT2 [AT1G61800] or AT5G17630 or CUE1 [AT5G33320] or GPT1 [AT5G54800] | -
TCP7_Day | (2R)-2-Hydroxy-3-(phosphonooxy)-propanal_c Day [cytosol Day] ⇌ (2R)-2-Hydroxy-3-(phosphonooxy)-propanal_p Day [plastid Day] | several | - | APE2 [AT5G46110] | -
TCP8_Day | Glycerone phosphate_c Day [cytosol Day] ⇌ Glycerone phosphate_p Day [plastid Day] | several | - | CUE1 [AT5G33320] | -
TCP9_Day: TPT; APE2 (ACCLIMATION OF PHOTOSYNTHESIS TO ENVIRONMENT) | 3-Phospho-D-glycerate_c Day [cytosol Day] ⇌ 3-Phospho-D-glycerate_p Day [plastid Day] | several | - | APE2 [AT5G46110] | -
TCP10_Day | Orthophosphate_c Day [cytosol Day] ⇌ Orthophosphate_p Day [plastid Day] | several | - | PHT1;8 [AT1G20860] | -
TCP11_Day: DICARBOXYLATE TRANSPORTER 1, DIT1, T24H18.30, T24H18_30 | (S)-Malate_c Day [cytosol Day] ⇌ (S)-Malate_p Day [plastid Day] | several | - | DiT1 [AT5G12860] | -
TCP12_Day | Oxaloacetate_c Day [cytosol Day] ⇌ Oxaloacetate_p Day [plastid Day] | several | - | - | -
TCP13_Day | Sulfate_c Day [cytosol Day] ⇌ Sulfate_p Day [plastid Day] | several | - | - | -
TCP14_Day: See genes/transporters worksheet | NH3_c Day [cytosol Day] ⇌ NH3_p Day [plastid Day] | several | - | AMT1;5 [AT3G24290] | -
TCP15_Day | Nitrite_c Day [cytosol Day] ⇌ Nitrite_p Day [plastid Day] | several | - | - | -
TCP16_Day: maltose transmembrane transporter activity, starch catabolic process, chloroplast inner membrane | Maltose_p Day [plastid Day] ⇌ Maltose_c Day [cytosol Day] | several | - | RCP1 [AT5G17520] | -
TCP17_Day | Glycolate_c Day [cytosol Day] ⇌ Glycolate_p Day [plastid Day] | several | - | - | -
TCP18_Day: DICARBOXYLATE TRANSPORT | 2-Oxoglutarate_c Day [cytosol Day] ⇌ 2-Oxoglutarate_p Day [plastid Day] | several | - | DIT2.1 [AT5G64290] | -
TCP19_Day | H2O_c Day [cytosol Day] ⇌ H2O_p Day [plastid Day] | several | - | - | -
TCP20_Day | ATP_c Day [cytosol Day] ⇌ ATP_p Day [plastid Day] | several | - | - | -
TCP21_Day | ADP_c Day [cytosol Day] ⇌ ADP_p Day [plastid Day] | several | - | - | -
TCP22_Day | H+_c Day [cytosol Day] ⇌ H+_p Day [plastid Day] | several | - | - | -
TCP23_Day | L-Glutamate_c Day [cytosol Day] ⇌ L-Glutamate_p Day [plastid Day] | several | - | PHT4;3 [AT3G46980] | -
TCP25_Day | Oxygen_c Day [cytosol Day] ⇌ Oxygen_p Day [plastid Day] | several | - | - | -
TCP27_Day | L-Glutamine_c Day [cytosol Day] → L-Glutamine_p Day [plastid Day] | several | - | - | - Closed in the default model.
TCP29_Day | L-Ornithine_c Day [cytosol Day] ⇌ L-Ornithine_p Day [plastid Day] | several | - | - | -
TCP30_Day | L-Citrulline_c Day [cytosol Day] ⇌ L-Citrulline_p Day [plastid Day] | several | - | - | -
TCP31_Day | Hexadecanoic acid_p Day [plastid Day] → Hexadecanoic acid_acc Day [accumulation Day] | several | - | - | -
Bc30_Day | Hexadecanoic acid_acc Day [accumulation Day] → Hexadecanoic acid_biomass Day [biomass Day] | several | - | - | -
TCX7_Day: CARNITINE TRANSPORTER (see genes|transporters worksheet) | Hexadecanoic acid_acc Day [accumulation Day] ⇌ Hexadecanoic acid_x Day [peroxisome Day] | several | - | ACBP4 [AT3G05420] | -
TCV1_Day | Sulfate_c Day [cytosol Day] ⇌ Sulfate_v Day [vacuole Day] | several | - | - | -
TCV2_Day | (S)-Malate_c Day [cytosol Day] ⇌ (S)-Malate_v Day [vacuole Day] | several | - | TDT [AT5G47560] | -
TCV3_Day | Nitrate_c Day [cytosol Day] ⇌ Nitrate_v Day [vacuole Day] | several | - | NRT2.7 [AT5G14570] | -
TCV4_Day | Sucrose_c Day [cytosol Day] ⇌ Sucrose_v Day [vacuole Day] | several | - | SUT4 [AT1G09960] | -
TCV5_Day | Citrate_c Day [cytosol Day] ⇌ Citrate_v Day [vacuole Day] | several | - | - | -
TCX1_Day | Glycine_c Day [cytosol Day] ⇌ Glycine_x Day [peroxisome Day] | several | - | - | -
TCX3_Day | Glycolate_c Day [cytosol Day] ⇌ Glycolate_x Day [peroxisome Day] | several | - | - | -
TCX4_Day | 2-Oxoglutarate_c Day [cytosol Day] ⇌ 2-Oxoglutarate_x Day [peroxisome Day] | several | - | - | -
TCX5_Day | L-Glutamate_c Day [cytosol Day] ⇌ L-Glutamate_x Day [peroxisome Day] | several | - | - | -
TCX6_Day | (S)-Malate_c Day [cytosol Day] ⇌ (S)-Malate_x Day [peroxisome Day] | several | - | ALMT9 [AT3G18440] | -
TCX8_Day: PEROXISOMAL ABC TRANSPORTER 1 | ATP_c Day [cytosol Day] ⇌ ATP_x Day [peroxisome Day] | several | - | ABCD1 [AT4G39850] | -
TCX9_Day | AMP_c Day [cytosol Day] ⇌ AMP_x Day [peroxisome Day] | several | - | - | -
TCX11_Day | H2O_c Day [cytosol Day] ⇌ H2O_x Day [peroxisome Day] | several | - | - | -
TCX12_Day | Oxygen_c Day [cytosol Day] ⇌ Oxygen_x Day [peroxisome Day] | several | - | - | -
TCX13_Day | D-Glycerate_x Day [peroxisome Day] ⇌ D-Glycerate_c Day [cytosol Day] | several | - | - | -
TCP24_Day | D-Glycerate_c Day [cytosol Day] ⇌ D-Glycerate_p Day [plastid Day] | several | - | - | -
TCX14_Day | Citrate_c Day [cytosol Day] ⇌ Citrate_x Day [peroxisome Day] | several | - | AT1G02260 | -
TCX15_Day | Succinate_c Day [cytosol Day] ⇌ Succinate_x Day [peroxisome Day] | several | - | - | -
TCX16_Day | Isocitrate_c Day [cytosol Day] ⇌ Isocitrate_x Day [peroxisome Day] | several | - | - | -
TCX17_Day | Oxaloacetate_c Day [cytosol Day] ⇌ Oxaloacetate_x Day [peroxisome Day] | several | - | - | -
TCX18_Day | H+_c Day [cytosol Day] ⇌ H+_x Day [peroxisome Day] | several | - | - | -
R00095_tmx_Day: monodehydroascorbate reductase, putative | H+_x Day [peroxisome Day] + 2 Monodehydroascorbate_c Day [cytosol Day] + NADH_x Day [peroxisome Day] ⇌ 2 Ascorbate_c Day [cytosol Day] + NAD+_x Day [peroxisome Day] | several | - | ATMDAR2 [AT5G03630] | -
R00644_tmx_Day: L-ascorbate peroxidase 1, cytosolic (APX1) | Ascorbate_c Day [cytosol Day] + H2O2_x Day [peroxisome Day] → 2 H2O_x Day [peroxisome Day] + L-Dehydroascorbate_c Day [cytosol Day] | several | - | APX1 [AT1G07890] | -
TCX19_Day | CoA_c Day [cytosol Day] ⇌ CoA_x Day [peroxisome Day] | several | - | - | -
Bc1_Night | alpha-D-Glucose_c Night [cytosol Night] → Glucose_biomass Night [biomass Night] | several | - | - | -
Bc3_Night | Cellulose_c Night [cytosol Night] → Cellulose_biomass Night [biomass Night] | several | - | - | -
Bc5_Night | D-Xylose_c Night [cytosol Night] → D-Xylose_biomass Night [biomass Night] | several | - | - | -
Bc6_Night | L-Glutamyl-tRNA(Glu)_c Night [cytosol Night] → L-Glutamate_biomass Night [biomass Night] + tRNA(Glu)_c Night [cytosol Night] | several | - | - | -
Bc7_Night | L-Alanyl-tRNA_c Night [cytosol Night] → L-Alanine_biomass Night [biomass Night] + tRNA(Ala)_c Night [cytosol Night] | several | - | - | -
Bc8_Night | L-Aspartyl-tRNA(Asn)_c Night [cytosol Night] → L-Aspartate_biomass Night [biomass Night] + tRNA(Asn)_c Night [cytosol Night] | several | - | - | -
Bc9_Night | Glycyl-tRNA(Gly)_c Night [cytosol Night] → Glycine_biomass Night [biomass Night] + tRNA(Gly)_c Night [cytosol Night] | several | - | - | -
Bc10_Night | L-Seryl-tRNA(Ser)_c Night [cytosol Night] → L-Serine_biomass Night [biomass Night] + tRNA(Ser)_c Night [cytosol Night] | several | - | - | -
Bc11_Night | L-Threonyl-tRNA(Thr)_c Night [cytosol Night] → L-Threonine_biomass Night [biomass Night] + tRNA(Thr)_c Night [cytosol Night] | several | - | - | -
Bc12_Night | L-Methionyl-tRNA(Met)_c Night [cytosol Night] → L-Methionine_biomass Night [biomass Night] + tRNA(Met)_c Night [cytosol Night] | several | - | - | -
Bc13_Night | L-Cysteinyl-tRNA(Cys)_c Night [cytosol Night] → L-Cysteine_biomass Night [biomass Night] + tRNA(Cys)_c Night [cytosol Night] | several | - | - | -
Bc14_Night | L-Valyl-tRNA(Val)_c Night [cytosol Night] → L-Valine_biomass Night [biomass Night] + tRNA(Val)_c Night [cytosol Night] | several | - | - | -
Bc15_Night | L-Leucyl-tRNA(Leu)_c Night [cytosol Night] → L-Leucine_biomass Night [biomass Night] + tRNA(Leu)_c Night [cytosol Night] | several | - | - | -
Bc16_Night | L-Isoleucyl-tRNA(Ile)_c Night [cytosol Night] → L-Isoleucine_biomass Night [biomass Night] + tRNA(Ile)_c Night [cytosol Night] | several | - | - | -
Bc17_Night | Glutaminyl-tRNA(Gln)_c Night [cytosol Night] → L-Glutamine_biomass Night [biomass Night] + tRNA(Gln)_c Night [cytosol Night] | several | - | - | -
Bc18_Night | L-Arginyl-tRNA(Arg)_c Night [cytosol Night] → L-Arginine_biomass Night [biomass Night] + tRNA(Arg)_c Night [cytosol Night] | several | - | - | -
Bc19_Night | L-Prolyl-tRNA(Pro)_c Night [cytosol Night] → L-Proline_biomass Night [biomass Night] + tRNA(Pro)_c Night [cytosol Night] | several | - | - | -
Bc20_Night | L-Lysyl-tRNA(Lys)_c Night [cytosol Night] → L-Lysine_biomass Night [biomass Night] + tRNA(Lys)_c Night [cytosol Night] | several | - | - | -
Bc21_Night | L-Histidyl-tRNA(His)_c Night [cytosol Night] → L-Histidine_biomass Night [biomass Night] + tRNA(His)_c Night [cytosol Night] | several | - | - | -
Bc22_Night | L-Phenylalanyl-tRNA(Phe)_c Night [cytosol Night] → L-Phenylalanine_biomass Night [biomass Night] + tRNA(Phe)_c Night [cytosol Night] | several | - | - | -
Bc23_Night | L-Tyrosyl-tRNA(Tyr)_c Night [cytosol Night] → L-Tyrosine_biomass Night [biomass Night] + tRNA(Tyr)_c Night [cytosol Night] | several | - | - | -
Bc24_Night | L-Tryptophanyl-tRNA(Trp)_c Night [cytosol Night] → L-Tryptophan_biomass Night [biomass Night] + tRNA(Trp)_c Night [cytosol Night] | several | - | - | -
Bc25_Night | L-Asparaginyl-tRNA(Asn)_c Night [cytosol Night] → L-Asparagine_biomass Night [biomass Night] + tRNA(Asn)_c Night [cytosol Night] | several | - | - | -
Bc26_Night | 4-Coumaryl alcohol_c Night [cytosol Night] → 4-Coumaryl alcohol_biomass Night [biomass Night] | several | - | - | -
Bc27_Night | Coniferyl alcohol_c Night [cytosol Night] → Coniferyl alcohol_biomass Night [biomass Night] | several | - | - | -
Bc28_Night | Sinapyl alcohol_c Night [cytosol Night] → Sinapyl alcohol_biomass Night [biomass Night] | several | - | - | -
Bc29_Night | beta-D-Fructose_c Night [cytosol Night] → beta-D-Fructose_biomass Night [biomass Night] | several | - | - | -
Bc31_Night | dATP_c Night [cytosol Night] → Pyrophosphate_c Night [cytosol Night] + dATP_biomass Night [biomass Night] | several | - | - | -
TCM3_Night | Pyrophosphate_c Night [cytosol Night] ⇌ Pyrophosphate_m Night [mitochondrion Night] | several | - | - | -
TCP26_Night | Pyrophosphate_c Night [cytosol Night] ⇌ Pyrophosphate_p Night [plastid Night] | several | - | - | -
TCX10_Night | Pyrophosphate_c Night [cytosol Night] ⇌ Pyrophosphate_x Night [peroxisome Night] | several | - | - | -
Bc32_Night | dGTP_c Night [cytosol Night] → dGTP_biomass Night [biomass Night] + Pyrophosphate_c Night [cytosol Night] | several | - | - | -
Bc33_Night | dCTP_c Night [cytosol Night] → dCTP_biomass Night [biomass Night] + Pyrophosphate_c Night [cytosol Night] | several | - | - | -
Bc34_Night | dTTP_c Night [cytosol Night] → dTTP_biomass Night [biomass Night] + Pyrophosphate_c Night [cytosol Night] | several | - | - | -
Bc35_Night | ATP_c Night [cytosol Night] → ATP_biomass Night [biomass Night] + Pyrophosphate_c Night [cytosol Night] | several | - | - | -
Bc36_Night | GTP_c Night [cytosol Night] → GTP_biomass Night [biomass Night] + Pyrophosphate_c Night [cytosol Night] | several | - | - | -
Bc37_Night | CTP_c Night [cytosol Night] → CTP_biomass Night [biomass Night] + Pyrophosphate_c Night [cytosol Night] | several | - | - | -
Bc38_Night | UTP_c Night [cytosol Night] → UTP_biomass Night [biomass Night] + Pyrophosphate_c Night [cytosol Night] | several | - | - | -
Ex14_Night | beta-D-Fructose_c Night [cytosol Night] ⇌ beta-D-Fructose_ext Night [external Night] | several | - | - | -
TCM1_Night | Pyruvate_c Night [cytosol Night] ⇌ Pyruvate_m Night [mitochondrion Night] | several | - | - | -
TCM5_Night | L-Aspartate_c Night [cytosol Night] ⇌ L-Aspartate_m Night [mitochondrion Night] | several | - | - | -
TCM7_Night | Oxaloacetate_c Night [cytosol Night] ⇌ Oxaloacetate_m Night [mitochondrion Night] | several | - | - | -
TCM8_Night | 2-Oxoglutarate_c Night [cytosol Night] ⇌ 2-Oxoglutarate_m Night [mitochondrion Night] | several | - | - | -
TCM11_Night | ATP_c Night [cytosol Night] ⇌ ATP_m Night [mitochondrion Night] | several | - | - | -
TCM12_Night | ADP_c Night [cytosol Night] ⇌ ADP_m Night [mitochondrion Night] | several | - | - | -
TCM13_Night | AMP_c Night [cytosol Night] ⇌ AMP_m Night [mitochondrion Night] | several | - | - | -
TCM16_Night | CoA_c Night [cytosol Night] ⇌ CoA_m Night [mitochondrion Night] | several | - | - | -
TCM17_Night | CO2_c Night [cytosol Night] ⇌ CO2_m Night [mitochondrion Night] | several | - | - | -
TCM18_Night | Acetate_c Night [cytosol Night] ⇌ Acetate_m Night [mitochondrion Night] | several | - | - | -
TCM20_Night | H2O_c Night [cytosol Night] ⇌ H2O_m Night [mitochondrion Night] | several | - | - | -
TCM21_Night | H+_c Night [cytosol Night] ⇌ H+_m Night [mitochondrion Night] | several | - | - | -
TCM26_Night | Thiamin diphosphate_c Night [cytosol Night] ⇌ Thiamin diphosphate_m Night [mitochondrion Night] | several | - | - | -
TCM27_Night | Oxygen_c Night [cytosol Night] ⇌ Oxygen_m Night [mitochondrion Night] | several | - | - | -
TCM28_Night: ammonium transporter, ATAMT1;2 | NH3_c Night [cytosol Night] ⇌ NH3_m Night [mitochondrion Night] | several | - | - | -
TCM29_Night | Succinate_c Night [cytosol Night] ⇌ Succinate_m Night [mitochondrion Night] | several | - | - | -
TCM31_Night | L-Ornithine_c Night [cytosol Night] ⇌ L-Ornithine_m Night [mitochondrion Night] | several | - | - | -
TCM32_Night | L-Citrulline_c Night [cytosol Night] ⇌ L-Citrulline_m Night [mitochondrion Night] | several | - | - | -
TCP1_Night | alpha-D-Glucose_c Night [cytosol Night] ⇌ alpha-D-Glucose_p Night [plastid Night] | several | - | - | -
TCP2_Night | CO2_c Night [cytosol Night] ⇌ CO2_p Night [plastid Night] | several | - | - | -
TCP3_Night | Pyruvate_c Night [cytosol Night] ⇌ Pyruvate_p Night [plastid Night] | several | - | - | -
TCP4_Night: CUE1 | Phosphoenolpyruvate_c Night [cytosol Night] ⇌ Phosphoenolpyruvate_p Night [plastid Night] | several | - | - | -
TCP5_Night: PPT2; triose phosphate/phosphate translocator, putative | 2-Phospho-D-glycerate_c Night [cytosol Night] ⇌ 2-Phospho-D-glycerate_p Night [plastid Night] | several | - | - | -
TCP6_Night: CUE1 (CAB UNDEREXPRESSED 1); antiporter/ triose-phosphate transporter; GPT2 (glucose-6-phosphate/phosphate translocator 2);PPT1 | alpha-D-Glucose 6-phosphate_c Night [cytosol Night] ⇌ alpha-D-Glucose 6-phosphate_p Night [plastid Night] | several | - | - | -
TCP7_Night | (2R)-2-Hydroxy-3-(phosphonooxy)-propanal_c Night [cytosol Night] ⇌ (2R)-2-Hydroxy-3-(phosphonooxy)-propanal_p Night [plastid Night] | several | - | - | -
TCP8_Night | Glycerone phosphate_c Night [cytosol Night] ⇌ Glycerone phosphate_p Night [plastid Night] | several | - | - | -
TCP9_Night: TPT; APE2 (ACCLIMATION OF PHOTOSYNTHESIS TO ENVIRONMENT) | 3-Phospho-D-glycerate_c Night [cytosol Night] ⇌ 3-Phospho-D-glycerate_p Night [plastid Night] | several | - | - | -
TCP12_Night | Oxaloacetate_c Night [cytosol Night] ⇌ Oxaloacetate_p Night [plastid Night] | several | - | - | -
TCP14_Night: See genes/transporters worksheet | NH3_c Night [cytosol Night] ⇌ NH3_p Night [plastid Night] | several | - | - | -
TCP15_Night | Nitrite_c Night [cytosol Night] ⇌ Nitrite_p Night [plastid Night] | several | - | - | -
TCP16_Night: maltose transmembrane transporter activity, starch catabolic process, chloroplast inner membrane | Maltose_p Night [plastid Night] ⇌ Maltose_c Night [cytosol Night] | several | - | - | -
TCP17_Night | Glycolate_c Night [cytosol Night] ⇌ Glycolate_p Night [plastid Night] | several | - | - | -
TCP18_Night: DICARBOXYLATE TRANSPORT | 2-Oxoglutarate_c Night [cytosol Night] ⇌ 2-Oxoglutarate_p Night [plastid Night] | several | - | - | -
TCP19_Night | H2O_c Night [cytosol Night] ⇌ H2O_p Night [plastid Night] | several | - | - | -
TCP20_Night | ATP_c Night [cytosol Night] ⇌ ATP_p Night [plastid Night] | several | - | - | -
TCP21_Night | ADP_c Night [cytosol Night] ⇌ ADP_p Night [plastid Night] | several | - | - | -
TCP22_Night | H+_c Night [cytosol Night] ⇌ H+_p Night [plastid Night] | several | - | - | -
TCP25_Night | Oxygen_c Night [cytosol Night] ⇌ Oxygen_p Night [plastid Night] | several | - | - | -
TCP29_Night | L-Ornithine_c Night [cytosol Night] ⇌ L-Ornithine_p Night [plastid Night] | several | - | - | -
TCP30_Night | L-Citrulline_c Night [cytosol Night] ⇌ L-Citrulline_p Night [plastid Night] | several | - | - | -
TCP31_Night | Hexadecanoic acid_p Night [plastid Night] → Hexadecanoic acid_acc Night [accumulation Night] | several | - | - | -
Bc30_Night | Hexadecanoic acid_acc Night [accumulation Night] → Hexadecanoic acid_biomass Night [biomass Night] | several | - | - | -
TCX7_Night: CARNITINE TRANSPORTER (see genes|transporters worksheet) | Hexadecanoic acid_acc Night [accumulation Night] ⇌ Hexadecanoic acid_x Night [peroxisome Night] | several | - | - | -
TCX3_Night | Glycolate_c Night [cytosol Night] ⇌ Glycolate_x Night [peroxisome Night] | several | - | - | -
TCX4_Night | 2-Oxoglutarate_c Night [cytosol Night] ⇌ 2-Oxoglutarate_x Night [peroxisome Night] | several | - | - | -
TCX8_Night: PEROXISOMAL ABC TRANSPORTER 1 | ATP_c Night [cytosol Night] ⇌ ATP_x Night [peroxisome Night] | several | - | - | -
TCX9_Night | AMP_c Night [cytosol Night] ⇌ AMP_x Night [peroxisome Night] | several | - | - | -
TCX11_Night | H2O_c Night [cytosol Night] ⇌ H2O_x Night [peroxisome Night] | several | - | - | -
TCX12_Night | Oxygen_c Night [cytosol Night] ⇌ Oxygen_x Night [peroxisome Night] | several | - | - | -
TCX13_Night | D-Glycerate_x Night [peroxisome Night] ⇌ D-Glycerate_c Night [cytosol Night] | several | - | - | -
TCP24_Night | D-Glycerate_c Night [cytosol Night] ⇌ D-Glycerate_p Night [plastid Night] | several | - | - | -
TCX15_Night | Succinate_c Night [cytosol Night] ⇌ Succinate_x Night [peroxisome Night] | several | - | - | -
TCX16_Night | Isocitrate_c Night [cytosol Night] ⇌ Isocitrate_x Night [peroxisome Night] | several | - | - | -
TCX17_Night | Oxaloacetate_c Night [cytosol Night] ⇌ Oxaloacetate_x Night [peroxisome Night] | several | - | - | -
TCX18_Night | H+_c Night [cytosol Night] ⇌ H+_x Night [peroxisome Night] | several | - | - | -
R00095_tmx_Night: monodehydroascorbate reductase, putative | 2 Monodehydroascorbate_c Night [cytosol Night] + NADH_x Night [peroxisome Night] + H+_x Night [peroxisome Night] ⇌ 2 Ascorbate_c Night [cytosol Night] + NAD+_x Night [peroxisome Night] | several | - | - | -
R00644_tmx_Night: L-ascorbate peroxidase 1, cytosolic (APX1) | H2O2_x Night [peroxisome Night] + Ascorbate_c Night [cytosol Night] → L-Dehydroascorbate_c Night [cytosol Night] + 2 H2O_x Night [peroxisome Night] | several | - | - | -
TCX19_Night | CoA_c Night [cytosol Night] ⇌ CoA_x Night [peroxisome Night] | several | - | - | -
Sucrose_c_Day_exchange: Sucrose_c  Day exchange | Sucrose_c Day [cytosol Day] ⇌ Sucrose_c [storage Pool] | several | - | - | -
Sucrose_c_Night_exchange: Sucrose_c  Night exchange | Sucrose_c [storage Pool] ⇌ Sucrose_c Night [cytosol Night] | several | - | - | -
Bc2_Night | Sucrose_c Night [cytosol Night] → Sucrose_biomass Night [biomass Night] | several | - | - | -
TCV4_Night | Sucrose_c Night [cytosol Night] ⇌ Sucrose_v Night [vacuole Night] | several | - | - | -
Sulfate_c_Day_exchange: Sulfate_c  Day exchange | Sulfate_c Day [cytosol Day] ⇌ Sulfate_c [storage Pool] | several | - | - | -
Sulfate_c_Night_exchange: Sulfate_c  Night exchange | Sulfate_c [storage Pool] ⇌ Sulfate_c Night [cytosol Night] | several | - | - | -
TCP13_Night | Sulfate_c Night [cytosol Night] ⇌ Sulfate_p Night [plastid Night] | several | - | - | -
TCV1_Night | Sulfate_c Night [cytosol Night] ⇌ Sulfate_v Night [vacuole Night] | several | - | - | -
Nitrate_c_Day_exchange: Nitrate_c  Day exchange | Nitrate_c Day [cytosol Day] ⇌ Nitrate_c [storage Pool] | several | - | - | -
Nitrate_c_Night_exchange: Nitrate_c  Night exchange | Nitrate_c [storage Pool] ⇌ Nitrate_c Night [cytosol Night] | several | - | - | -
TCV3_Night | Nitrate_c Night [cytosol Night] ⇌ Nitrate_v Night [vacuole Night] | several | - | - | -
L-Histidine_Day_exchange: L-Histidine  Day exchange | L-Histidine Day [cytosol Day] ⇌ L-Histidine [storage Pool] | several | - | - | -
L-Histidine_Night_exchange: L-Histidine  Night exchange | L-Histidine [storage Pool] ⇌ L-Histidine Night [cytosol Night] | several | - | - | -
L-Isoleucine_Day_exchange: L-Isoleucine  Day exchange | L-Isoleucine Day [cytosol Day] ⇌ L-Isoleucine [storage Pool] | several | - | - | -
L-Isoleucine_Night_exchange: L-Isoleucine  Night exchange | L-Isoleucine [storage Pool] ⇌ L-Isoleucine Night [cytosol Night] | several | - | - | -
L-Leucine_Day_exchange: L-Leucine  Day exchange | L-Leucine Day [cytosol Day] ⇌ L-Leucine [storage Pool] | several | - | - | -
L-Leucine_Night_exchange: L-Leucine  Night exchange | L-Leucine [storage Pool] ⇌ L-Leucine Night [cytosol Night] | several | - | - | -
L-Lysine_Day_exchange: L-Lysine  Day exchange | L-Lysine Day [cytosol Day] ⇌ L-Lysine [storage Pool] | several | - | - | -
L-Lysine_Night_exchange: L-Lysine  Night exchange | L-Lysine [storage Pool] ⇌ L-Lysine Night [cytosol Night] | several | - | - | -
L-Methionine_Day_exchange: L-Methionine  Day exchange | L-Methionine Day [cytosol Day] ⇌ L-Methionine [storage Pool] | several | - | - | -
L-Methionine_Night_exchange: L-Methionine  Night exchange | L-Methionine [storage Pool] ⇌ L-Methionine Night [cytosol Night] | several | - | - | -
L-Phenylalanine_Day_exchange: L-Phenylalanine  Day exchange | L-Phenylalanine Day [cytosol Day] ⇌ L-Phenylalanine [storage Pool] | several | - | - | -
L-Phenylalanine_Night_exchange: L-Phenylalanine  Night exchange | L-Phenylalanine [storage Pool] ⇌ L-Phenylalanine Night [cytosol Night] | several | - | - | -
L-Threonine_Day_exchange: L-Threonine  Day exchange | L-Threonine Day [cytosol Day] ⇌ L-Threonine [storage Pool] | several | - | - | -
L-Threonine_Night_exchange: L-Threonine  Night exchange | L-Threonine [storage Pool] ⇌ L-Threonine Night [cytosol Night] | several | - | - | -
L-Tryptophan_Day_exchange: L-Tryptophan  Day exchange | L-Tryptophan Day [cytosol Day] ⇌ L-Tryptophan [storage Pool] | several | - | - | -
L-Tryptophan_Night_exchange: L-Tryptophan  Night exchange | L-Tryptophan [storage Pool] ⇌ L-Tryptophan Night [cytosol Night] | several | - | - | -
L-Valine_Day_exchange: L-Valine  Day exchange | L-Valine Day [cytosol Day] ⇌ L-Valine [storage Pool] | several | - | - | -
L-Valine_Night_exchange: L-Valine  Night exchange | L-Valine [storage Pool] ⇌ L-Valine Night [cytosol Night] | several | - | - | -
L-Arginine_Day_exchange: L-Arginine  Day exchange | L-Arginine Day [cytosol Day] ⇌ L-Arginine [storage Pool] | several | - | - | -
L-Arginine_Night_exchange: L-Arginine  Night exchange | L-Arginine [storage Pool] ⇌ L-Arginine Night [cytosol Night] | several | - | - | -
L-Cysteine_Day_exchange: L-Cysteine  Day exchange | L-Cysteine Day [cytosol Day] ⇌ L-Cysteine [storage Pool] | several | - | - | -
L-Cysteine_Night_exchange: L-Cysteine  Night exchange | L-Cysteine [storage Pool] ⇌ L-Cysteine Night [cytosol Night] | several | - | - | -
L-Glutamine_c_Day_exchange: L-Glutamine_c  Day exchange | L-Glutamine_c Day [cytosol Day] ⇌ L-Glutamine_c [storage Pool] | several | - | - | -
L-Glutamine_c_Night_exchange: L-Glutamine_c  Night exchange | L-Glutamine_c [storage Pool] ⇌ L-Glutamine_c Night [cytosol Night] | several | - | - | -
TCM22_Night | L-Glutamine_c Night [cytosol Night] → L-Glutamine_m Night [mitochondrion Night] | several | - | - | - Closed in the default model.
TCP27_Night | L-Glutamine_c Night [cytosol Night] → L-Glutamine_p Night [plastid Night] | several | - | - | - Closed in the default model.
L-Glutamate_c_Day_exchange: L-Glutamate_c  Day exchange | L-Glutamate_c Day [cytosol Day] ⇌ L-Glutamate_c [storage Pool] | several | - | - | -
L-Glutamate_c_Night_exchange: L-Glutamate_c  Night exchange | L-Glutamate_c [storage Pool] ⇌ L-Glutamate_c Night [cytosol Night] | several | - | - | -
TCM6_Night | L-Glutamate_c Night [cytosol Night] ⇌ L-Glutamate_m Night [mitochondrion Night] | several | - | - | -
TCP23_Night | L-Glutamate_c Night [cytosol Night] ⇌ L-Glutamate_p Night [plastid Night] | several | - | - | -
TCX5_Night | L-Glutamate_c Night [cytosol Night] ⇌ L-Glutamate_x Night [peroxisome Night] | several | - | - | -
Glycine_c_Day_exchange: Glycine_c  Day exchange | Glycine_c Day [cytosol Day] ⇌ Glycine_c [storage Pool] | several | - | - | -
Glycine_c_Night_exchange: Glycine_c  Night exchange | Glycine_c [storage Pool] ⇌ Glycine_c Night [cytosol Night] | several | - | - | -
TCM9_Night | Glycine_c Night [cytosol Night] ⇌ Glycine_m Night [mitochondrion Night] | several | - | - | -
TCX1_Night | Glycine_c Night [cytosol Night] ⇌ Glycine_x Night [peroxisome Night] | several | - | - | -
L-Proline_Day_exchange: L-Proline  Day exchange | L-Proline Day [cytosol Day] ⇌ L-Proline [storage Pool] | several | - | - | -
L-Proline_Night_exchange: L-Proline  Night exchange | L-Proline [storage Pool] ⇌ L-Proline Night [cytosol Night] | several | - | - | -
L-Tyrosine_Day_exchange: L-Tyrosine  Day exchange | L-Tyrosine Day [cytosol Day] ⇌ L-Tyrosine [storage Pool] | several | - | - | -
L-Tyrosine_Night_exchange: L-Tyrosine  Night exchange | L-Tyrosine [storage Pool] ⇌ L-Tyrosine Night [cytosol Night] | several | - | - | -
L-Alanine_c_Day_exchange: L-Alanine_c  Day exchange | L-Alanine_c Day [cytosol Day] ⇌ L-Alanine_c [storage Pool] | several | - | - | -
L-Alanine_c_Night_exchange: L-Alanine_c  Night exchange | L-Alanine_c [storage Pool] ⇌ L-Alanine_c Night [cytosol Night] | several | - | - | -
L-Asparagine_Day_exchange: L-Asparagine  Day exchange | L-Asparagine Day [cytosol Day] ⇌ L-Asparagine [storage Pool] | several | - | - | -
L-Asparagine_Night_exchange: L-Asparagine  Night exchange | L-Asparagine [storage Pool] ⇌ L-Asparagine Night [cytosol Night] | several | - | - | -
Orthophosphate_c_Day_exchange: Orthophosphate_c  Day exchange | Orthophosphate_c Day [cytosol Day] ⇌ Orthophosphate_c [storage Pool] | several | - | - | -
Orthophosphate_c_Night_exchange: Orthophosphate_c  Night exchange | Orthophosphate_c [storage Pool] ⇌ Orthophosphate_c Night [cytosol Night] | several | - | - | -
TCM19_Night | Orthophosphate_c Night [cytosol Night] ⇌ Orthophosphate_m Night [mitochondrion Night] | several | - | - | -
TCP10_Night | Orthophosphate_c Night [cytosol Night] ⇌ Orthophosphate_p Night [plastid Night] | several | - | - | -
Starch_p_Day_exchange: Starch_p  Day exchange | Starch_p Day [plastid Day] ⇌ Starch_p [storage Pool] | several | - | - | -
Starch_p_Night_exchange: Starch_p  Night exchange | Starch_p [storage Pool] ⇌ Starch_p Night [plastid Night] | several | - | - | -
Bc4_Night | Starch_p Night [plastid Night] → Starch_biomass Night [biomass Night] | several | - | - | -
D-Fructose_Day_exchange: D-Fructose  Day exchange | D-Fructose Day [cytosol Day] ⇌ D-Fructose [storage Pool] | several | - | - | -
D-Fructose_Night_exchange: D-Fructose  Night exchange | D-Fructose [storage Pool] ⇌ D-Fructose Night [cytosol Night] | several | - | - | -
(S)-Malate_c_Day_exchange: (S)-Malate_c  Day exchange | (S)-Malate_c Day [cytosol Day] ⇌ (S)-Malate_c [storage Pool] | several | - | - | -
(S)-Malate_c_Night_exchange: (S)-Malate_c  Night exchange | (S)-Malate_c [storage Pool] ⇌ (S)-Malate_c Night [cytosol Night] | several | - | - | -
TCM2_Night | (S)-Malate_c Night [cytosol Night] ⇌ (S)-Malate_m Night [mitochondrion Night] | several | - | - | -
TCP11_Night: DICARBOXYLATE TRANSPORTER 1, DIT1, T24H18.30, T24H18_30 | (S)-Malate_c Night [cytosol Night] ⇌ (S)-Malate_p Night [plastid Night] | several | - | - | -
TCV2_Night | (S)-Malate_c Night [cytosol Night] ⇌ (S)-Malate_v Night [vacuole Night] | several | - | - | -
TCX6_Night | (S)-Malate_c Night [cytosol Night] ⇌ (S)-Malate_x Night [peroxisome Night] | several | - | - | -
Fumarate_Day_exchange: Fumarate  Day exchange | Fumarate Day [cytosol Day] ⇌ Fumarate [storage Pool] | several | - | - | -
Fumarate_Night_exchange: Fumarate  Night exchange | Fumarate [storage Pool] ⇌ Fumarate Night [cytosol Night] | several | - | - | -
Citrate_c_Day_exchange: Citrate_c  Day exchange | Citrate_c Day [cytosol Day] ⇌ Citrate_c [storage Pool] | several | - | - | -
Citrate_c_Night_exchange: Citrate_c  Night exchange | Citrate_c [storage Pool] ⇌ Citrate_c Night [cytosol Night] | several | - | - | -
TCM4_Night | Citrate_c Night [cytosol Night] ⇌ Citrate_m Night [mitochondrion Night] | several | - | - | -
TCV5_Night | Citrate_c Night [cytosol Night] ⇌ Citrate_v Night [vacuole Night] | several | - | - | -
TCX14_Night | Citrate_c Night [cytosol Night] ⇌ Citrate_x Night [peroxisome Night] | several | - | - | -

Genes: DiT1, PHT1;8, AT1G02260, PHT4;3, AMT1;2, CUE1, PPT2, GPT2, AT5G17630, GPT1, APE2, AMT1;5, RCP1, DIT2.1, TDT, NRT2.7, SUT4, ALMT9, ACBP4, ABCD1, ATMDAR2, APX1